One subsystem of EMBL GEMs Fructobacillus durionis DSM 19113, a genome-scale metabolic model of Fructobacillus durionis DSM 19113: 8 reactions and 4 genes.
The model file names no subsystems; reactions are grouped by the subsystem or pathway that their identifiers have in BiGG, VMH, KEGG or MetaCyc, so a group may be only a fragment of its pathway.

reaction | equation | compartment | EC | gene rule | PMID
D-serine dehydrogenase | NADP+ + D-Serine <=> 2-Aminomalonate semialdehyde + H+ + NADPH | cytosol | - | WP_091502606.1 | -
L-serine dehydrogenase | NADP+ + L-Serine <=> 2-Aminomalonate semialdehyde + H+ + NADPH | cytosol | 1.1.1.276 | WP_091502606.1 | -
Glycerate kinase | ATP + (R)-Glycerate => D-Glycerate 2-phosphate + ADP + H+ | cytosol | 2.7.1.31 | - | -
Phosphoglycerate dehydrogenase | 3-Phospho-D-glycerate + NAD+ => 3-Phosphohydroxypyruvate + H+ + NADH | cytosol | 1.1.1.95 | WP_091502302.1 | -
Phosphoserine transaminase | 3-Phosphohydroxypyruvate + L-Glutamate => 2-Oxoglutarate + O-Phospho-L-serine | cytosol | 2.6.1.52 | - | -
Phosphoserine phosphatase (L-serine) | H2O + O-Phospho-L-serine => Phosphate + L-Serine | cytosol | 3.1.3.3 | WP_091501529.1 | -
Glycine hydroxymethyltransferase, reversible | L-Serine + 5,6,7,8-Tetrahydrofolate <=> Glycine + H2O + 5,10-Methylenetetrahydrofolate | cytosol | 2.1.2.1 | WP_091501598.1 | -
Glycine C-acetyltransferase | Acetyl-CoA + Glycine <=> L-2-Amino-3-oxobutanoate + CoA | cytosol | 2.3.1.37 | - | -

Subsystem: Glycine and Serine Metabolism